Cardiolipin Biosynthesis CL(14:0/18:2(9Z,11Z)/a-21:0/i-22:0) (PW202759)

Organism: Homo sapiens
Category: Metabolic

Summary
Cardiolipin (CL) is an important component of the inner mitochondrial membrane where it constitutes about 20% of the total lipid composition. It is essential for the optimal function of numerous enzymes that are involved in mitochondrial energy metabolism (Wikipedia). Cardiolipin biosynthesis occurs mainly in the mitochondria, but there also exists an alternative synthesis route for CDP-diacylglycerol that takes place in the endoplasmic reticulum. This second route may supplement this pathway. All membrane-localized enzymes are coloured dark green in the image. First, dihydroxyacetone phosphate (or glycerone phosphate) from glycolysis is used by the cytosolic enzyme glycerol-3-phosphate dehydrogenase [NAD(+)] to synthesize sn-glycerol 3-phosphate. Second, the mitochondrial outer membrane enzyme glycerol-3-phosphate acyltransferase esterifies an acyl-group to the sn-1 position of sn-glycerol 3-phosphate to form 1-acyl-sn-glycerol 3-phosphate (lysophosphatidic acid or LPA). Third, the enzyme 1-acyl-sn-glycerol-3-phosphate acyltransferase converts LPA into phosphatidic acid (PA or 1,2-diacyl-sn-glycerol 3-phosphate) by esterifying an acyl-group to the sn-2 position of the glycerol backbone. PA is then transferred to the inner mitochondrial membrane to continue cardiolipin synthesis. Fourth, magnesium-dependent phosphatidate cytidylyltransferase catalyzes the conversion of PA into CDP-diacylglycerol. Fifth, CDP-diacylglycerol--glycerol-3-phosphate 3-phosphatidyltransferase synthesizes phosphatidylglycerophosphate (PGP). Sixth, phosphatidylglycerophosphatase and protein-tyrosine phosphatase dephosphorylates PGP to form phosphatidylglycerol (PG). Last, cardiolipin synthase catalyzes the synthesis of cardiolipin by transferring a phosphatidyl group from a second CDP-diacylglycerol to PG. It requires a divalent metal cation cofactor.

Reactions among these elements
1. Dihydroxyacetone phosphate + NADH => Glycerol 3-phosphate + NAD; catalyst: Glycerol-3-phosphate dehydrogenase [NAD(+)], cytoplasmic (GPD1)
2. Tetradecanoyl-CoA  + Glycerol 3-phosphate => Coenzyme A + LysoPA(14:0/0:0); catalyst: Glycerol-3-phosphate acyltransferase (GPAM), glycerol-3-phosphate acyltransferase

Proteins
Glycerol-3-phosphate dehydrogenase [NAD(+)], cytoplasmic (GPD1, P21695); 1-Acyl-sn-glycerol-3-phosphate acyltransferase epsilon (AGPAT5, Q9NUQ2); Phosphatidate cytidylyltransferase 2 (CDS2, O95674); CDP-diacylglycerol--glycerol-3-phosphate 3-phosphatidyltransferase, mitochondrial (PGS1, Q32NB8); Phosphatidylglycerophosphatase and protein-tyrosine phosphatase 1 (PTPMT1, Q8WUK0); Cardiolipin synthase (CRLS1, Q9UJA2); Glycerol-3-phosphate acyltransferase

Genes in the diagram
GPAM

Metabolites
(9Z,11Z)-Octadecadienoyl-CoA; CDP-DG(a-21:0/i-22:0); Coenzyme A; Cytidine monophosphate; Cytidine triphosphate; Dihydroxyacetone phosphate; Glycerol 3-phosphate; Hydrogen Ion; LysoPA(14:0/0:0); NAD; NADH; PG(16:0/16:0); Phosphate; Pyrophosphate; Tetradecanoyl-CoA ; Water

References
PMID 16678169, PMID 21173190, PMID 22409430, PMID 18238778, PMID 16460752